One subsystem of Path2Models BMID000000140295, a genome-scale metabolic model of Eubacterium rectale (strain ATCC 33656 / VPI 0990): 2 reactions and 1 gene.
The model assigns no subsystems; reactions are grouped by the KEGG pathway of their KEGG reaction, so a group may be only a fragment of its pathway. Arrows are two-way because the pipeline did not curate directions.

- glycocholate + H2O <-> glycine + cholate in the intracellular. Glycocholate amidohydrolase (EC 3.5.1.24), encoded by EUBREC_2835.
- H2O + Taurocholate <-> taurine + cholate in the intracellular. Taurocholate amidohydrolase (EC 3.5.1.24), encoded by EUBREC_2835.

Subsystem: Primary bile acid biosynthesis